Ubiquinone and other terpenoid-quinone biosynthesis in Acinetobacter baumannii ABNIH1
Subsystem of AGORA2 Acinetobacter baumannii ABNIH1, a genome-scale metabolic model of Acinetobacter baumannii ABNIH1, version 2.01. It holds 20 reactions and 8 genes.

- 2-Demethylmenaquinone 8 + S-Adenosyl-L-methionine <-> S-Adenosyl-L-homocysteine + proton + Menaquinone 8 in the cytosol. S-adenosylmethione:2-demthylmenaquinone methyltransferase (menaquinone 8), encoded by 992402.3.2434.peg.
- S-Adenosyl-L-methionine + 2-Octaprenyl-3-methyl-5-hydroxy-6-methoxy-1,4-benzoquinone <-> S-Adenosyl-L-homocysteine + Ubiquinone-8 in the cytosol. 3-demethylubiquinone-9 3-o-methyltransferase (EC 2.1.1.64), encoded by 992402.3.1460_11.peg or 992402.3.1460_11.peg.
- chorismate -> 4-hydroxybenzoate + Pyruvate in the cytosol. Chorismate pyruvate lyase (EC 4.1.3.40), encoded by 992402.3.642_1.peg.
- 4-hydroxybenzoate + all-trans-Octaprenyl diphosphate -> 3-Octaprenyl-4-hydroxybenzoate + Diphosphate in the cytosol. Hydroxybenzoate octaprenyltransferase (EC 2.5.1.39), encoded by 992402.3.641_4.peg.
- 3-Octaprenyl-4-hydroxybenzoate + proton -> 2-Octaprenylphenol + Carbon dioxide in the cytosol. Octaprenyl-hydroxybenzoate decarboxylase (EC 4.1.1.-), encoded by 992402.3.2438_7.peg.
- 2-Octaprenylphenol + proton + Nicotinamide adenine dinucleotide phosphate - reduced + O2 -> 2-Octaprenyl-6-hydroxyphenol + Water + Nicotinamide adenine dinucleotide phosphate in the cytosol. R04987 (EC 1.14.13.-), encoded by 992402.3.800.peg.
- 2-Octaprenyl-6-hydroxyphenol + S-Adenosyl-L-methionine -> 2-Octaprenyl-6-methoxyphenol + S-Adenosyl-L-homocysteine + proton in the cytosol. 2-octaprenyl-6-hydroxyphenol methylase (EC 2.1.1.222, 2.1.1.64), encoded by 992402.3.1460_11.peg or 992402.3.1460_11.peg.
- 2-Octaprenyl-6-methoxyphenol + O2 -> 2-Octaprenyl-6-methoxy-1,4-benzoquinone + Water in the cytosol. 2-octaprenyl-6-methoxyphenol hydroxylase (EC 1.14.13.-), encoded by 992402.3.799.peg.
- 2-Octaprenyl-6-methoxyphenol + 2 ATP + 3 Water + Nicotinamide adenine dinucleotide -> 2-Octaprenyl-6-methoxy-1,4-benzoquinol + 2 ADP + 3 proton + Nicotinamide adenine dinucleotide - reduced + 2 hydrogenphosphate in the cytosol. 2-octaprenyl-6-methoxyphenol hydroxylase (anaerobic) (EC 1.14.13.-), no gene assigned.
- 2-Octaprenyl-6-methoxy-1,4-benzoquinol + S-Adenosyl-L-methionine -> 2-Octaprenyl-3-methyl-6-methoxy- 1,4-benzoquinol + S-Adenosyl-L-homocysteine + proton in the cytosol. 2-Octaprenyl-6-methoxy-benzoquinol methylase (EC 2.1.1.201), no gene assigned.
- 2-Octaprenyl-3-methyl-6-methoxy- 1,4-benzoquinol + 2 ATP + 3 Water + Nicotinamide adenine dinucleotide -> 2-Octaprenyl-3-methyl-5-hydroxy-6-methoxy-1,4-benzoquinol + 2 ADP + 3 proton + Nicotinamide adenine dinucleotide - reduced + 2 hydrogenphosphate in the cytosol. 2-Octaprenyl-3-methyl-6-methoxy-1,4-benzoquinol hydroxylase (anaerobic) (EC 1.14.13.-), no gene assigned.
- 2-Octaprenyl-3-methyl-5-hydroxy-6-methoxy-1,4-benzoquinol + S-Adenosyl-L-methionine -> S-Adenosyl-L-homocysteine + proton + Ubiquinol-8 in the cytosol. 3-Dimethylubiquinonol 3-methyltransferase (EC 2.1.1.64), no gene assigned.
- 2-Octaprenylphenol + 2 ATP + 3 Water + Nicotinamide adenine dinucleotide -> 2-Octaprenyl-6-hydroxyphenol + 2 ADP + 3 proton + Nicotinamide adenine dinucleotide - reduced + 2 hydrogenphosphate in the cytosol. 2-Octaprenylphenol hydroxylase (anaerobic), no gene assigned.
- 2-Oxoglutarate + proton + Isochorismate <-> 2-Succinyl-6-hydroxy-2,4-cyclohexadiene-1-carboxylate + Carbon dioxide + Pyruvate in the cytosol. 2 succinyl 6 hydroxy 2 4 cyclohexadiene 1 carboxylate synthase (EC 4.2.99.20, 2.2.1.9), no gene assigned.
- 2-Succinyl-6-hydroxy-2,4-cyclohexadiene-1-carboxylate -> Water + o-Succinylbenzoate in the cytosol. O-succinylbenzoate-CoA synthase (EC 4.2.1.-), no gene assigned.
- ATP + Coenzyme A + o-Succinylbenzoate -> AMP + Diphosphate + O-Succinylbenzoyl-CoA in the cytosol. o-succinylbenzoate-CoA ligase (EC 6.2.1.26), no gene assigned.
- O-Succinylbenzoyl-CoA -> Coenzyme A + 1,4-Dihydroxy-2-naphthoate in the cytosol. naphthoate synthase (EC 4.1.3.36), no gene assigned.
- 1,4-Dihydroxy-2-naphthoate + proton + all-trans-Octaprenyl diphosphate -> 2-Demethylmenaquinol 8 + Carbon dioxide + Diphosphate in the cytosol. 1,4-dihydroxy-2-naphthoate octaprenyltransferase (EC 2.5.1.74), no gene assigned.
- 2-Demethylmenaquinol 8 + S-Adenosyl-L-methionine -> S-Adenosyl-L-homocysteine + proton + Menaquinol 8 in the cytosol. S-adenosylmethione:2-demthylmenaquinole methyltransferase (menaquinone 8) (EC 2.1.1.163), no gene assigned.
- chorismate <-> Isochorismate in the cytosol. isochorismate synthase (EC 5.4.99.6), encoded by ABNIH1_RS28705.